Reactions with no subsystem in Escherichia coli HM26
Subsystem of AGORA2 Escherichia coli HM26, a genome-scale metabolic model of Escherichia coli HM26, version 2.01. It holds 41 reactions and 19 genes.

- ADP [cytosol] + 4 H+ [periplasm] + phosphate [cytosol] -> ATP [cytosol] + H2O [cytosol] + 3 H+ [cytosol]. ATP synthase (four protons for one ATP), periplasmatic, no gene assigned.
- 2 H+ [cytosol] + 0.5 O2 [cytosol] + Ubiquinol-8 [cytosol] -> H2O [cytosol] + 2 H+ [periplasm] + Ubiquinone-8 [cytosol]. cytochrome oxidase bd (ubiquinol-8: 2 protons), periplasmatic, no gene assigned.
- Formate [cytosol] + 3 H+ [cytosol] + Ubiquinone-8 [cytosol] -> CO2 [cytosol] + 2 H+ [periplasm] + Ubiquinol-8 [cytosol]. formate dehydrogenase (quinone-8: 2 protons), periplasmatic, no gene assigned.
- Reduced FMN + Isethionic acid + O2 -> FMN + glycolaldehyde + H2O + H+ + Sulfite in the cytosol. FMNH2-dependent monooxygenase (EC 1.14.14.5), encoded by WP_000055989.1 or HM26_RS05950.
- Reduced FMN + methanesulfonate + O2 -> formaldehyde + FMN + H2O + H+ + Sulfite in the cytosol. FMNH2-dependent monooxygenase (methanesulfonate) (EC 1.14.14.34, 1.14.14.5, 1.14.14.), encoded by WP_000055989.1 or HM26_RS05950.
- ethanesulfonate + Reduced FMN + O2 -> Acetaldehyde + FMN + H2O + H+ + Sulfite in the cytosol. FMNH2-dependent monooxygenase (ethanesulfonate), encoded by HM26_RS05950 or WP_000055989.1.
- butanesulfonate + Reduced FMN + O2 -> Butanal + FMN + H2O + H+ + Sulfite in the cytosol. FMNH2-dependent monooxygenase (butanesulfonate) (EC 1.14.14.5), encoded by HM26_RS05950 or WP_000055989.1.
- Reduced FMN + hexanesulfonate + O2 -> FMN + H2O + H+ + hexanal + Sulfite in the cytosol. FMN-dependent monooxygenase (hexanesulfonate), encoded by WP_000055989.1 or HM26_RS05950.
- Reduced FMN + O2 + sulfoacetate -> FMN + glyoxylate + H2O + H+ + Sulfite in the cytosol. FMNH2-dependent monooxygenase (sulfoacetate), encoded by HM26_RS05950 or WP_000055989.1.
- 2 Fe2+ + H+ + NAD+ <-> 2 Fe3+ + NADH in the cytosol. Fe2 NAD oxidoreductase, encoded by HM26_RS11905.
- 0.0030965 10-Formyltetrahydrofolate + 0.0030965 2-Demethylmenaquinone 8 + 0.0030965 5-Methyltetrahydrofolate + 0.0030965 acyl carrier protein + 0.025011 Peptidoglycan polymer (n subunits) + 0.0030965 Adenosylcobalamin + 0.42793 L-alanine + 0.0030965 S-Adenosyl-L-methionine + 0.2467 L-arginine + 0.20083 L-asparagine + 0.20083 L-aspartate + 40.1102 ATP + 0.0030965 calcium(2+) + 0.0030965 Chloride + 0.010648 cardiolipin (tetraoctadecanoyl, n-C18:0) + 0.010648 cardiolipin (14-methyl-hexadecanoyl, anteiso-C17) + 0.010648 cardiolipin (15-methyl-hexadecanoyl, iso-C17) + 0.0030965 CoA + 0.0030965 Co2+ + 0.025011 core oligosaccharide lipid A + 0.084104 CTP + 0.0030965 Cu2+ + 0.076147 L-cysteine + 0.015828 dATP + 0.016213 dCTP + 0.016213 dGTP + DNA replication + 0.02504 dTDP-L-rhamnose + 0.015828 dTTP + 0.0030965 FAD + 0.0030965 Fe2+ + 0.0030965 Fe3+ + 0.21909 L-glutamine + 0.21909 L-glutamate + 0.50987 Glycine + 0.0030965 Reduced glutathione + 0.13541 GTP + 35.5403 H2O + 0.079264 L-histidine + 0.2418 L-isoleucine + 0.0030965 potassium + 0.02504 KDO(2)-lipid IV(A) with laurate + 0.37539 L-leucine + 0.28544 L-lysine + 0.1278 L-methionine + 0.0030965 magnesium + 0.0030965 Mn2+ + 0.0030965 Menaquinone 8 + 0.0030965 NAD+ + 0.0030965 NADP+ + 0.010648 phosphatidylethanolamine (dioctadecanoyl, n-C18:0) + 0.010648 Phosphatidylethanolamine (14-methyl-hexadecanoyl, anteiso-C17) + 0.010648 Phosphatidylethanolamine (15-methyl-hexadecanoyl, iso-C17) + 0.010648 Phosphatidylglycerol (dioctadecanoyl, n-C18:0) + 0.010648 Phosphatidylglycerol (14-methyl-hexadecanoyl, anteiso-C17) + 0.010648 Phosphatidylglycerol (15-methyl-hexadecanoyl, iso-C17) + 0.15452 L-phenylalanine + 0.0030965 Protoheme + 0.18435 L-proline + Protein biosynthesis + 0.0030965 Putrescine + 0.0030965 Pyridoxal 5-phosphate + 0.0030965 Ubiquinone-8 + 0.0030965 Riboflavin + RNA transcription + 0.17946 L-serine + 0.0030965 Siroheme + 0.0030965 sulfate + 0.0030965 Spermidine + 0.0030965 5,6,7,8-Tetrahydrofolate + 0.0030965 Thiamine diphosphate + 0.21107 L-threonine + 0.047202 L-tryptophan + 0.12068 L-tyrosine + 0.025011 Undecaprenyl diphosphate + 0.090832 UTP + 0.35223 L-valine + 0.0030965 Zinc -> 0.025011 Peptidoglycan polymer (n-1 subunits) + 40 ADP + 0.0030965 apoprotein + Produced biomass + 0.0030965 Cobinamide + 0.0030965 5,6-Dimethylbenzimidazole + 40 H+ + 39.9969 phosphate + 0.4846 Diphosphate in the cytosol. bio1, no gene assigned.
- H+ + NADH + Riboflavin -> NAD+ + Reduced riboflavin in the cytosol. flavin reductase (NAD) (EC 1.5.1.36, 1.5.1.41), encoded by HM26_RS17850.
- Reduced ferredoxin + NADP+ -> Oxidized ferredoxin + H+ + NADPH in the cytosol. frdo (EC 1.18.1.2), encoded by WP_000796330.1 or WP_001595840.1 or HM26_RS11205.
- Reduced ferredoxin -> Oxidized ferredoxin + Hydrogen in the cytosol. hydrogen:ferredoxin oxidoreductase (EC 1.12.7.2), no gene assigned.
- Hydrogen [cytosol] + 2 H+ [cytosol] + Ubiquinone-8 [cytosol] -> 2 H+ [periplasm] + Ubiquinol-8 [cytosol]. hydrogenase (ubiquinone-8: 2 protons), periplasmatic, no gene assigned.
- Hydrogen [cytosol] + 2 H+ [cytosol] + Menaquinone 8 [cytosol] -> 2 H+ [periplasm] + Menaquinol 8 [cytosol]. Hydrogenase (menaquinone8: 2 protons), periplasmatic, no gene assigned.
- 4 H+ [cytosol] + Menaquinol 8 [cytosol] + 0.5 O2 [cytosol] -> H2O [cytosol] + 4 H+ [periplasm] + Menaquinone 8 [cytosol]. Cytochrome oxidase, proton pump (Menaquinol), periplasmatic, no gene assigned.
- H+ + Menaquinone 8 + NADH -> Menaquinol 8 + NAD+ in the cytosol. NADH dehydrogenase (menaquinone-8 & 0 protons) (EC 1.6.5.3), encoded by HM26_RS12950 or WP_000211045.1.
- 2 H+ [cytosol] + Menaquinol 8 [cytosol] + 0.5 O2 [cytosol] -> H2O [cytosol] + 2 H+ [periplasm] + Menaquinone 8 [cytosol]. cytochrome oxidase bd (menaquinol-8: 2 protons), periplasmatic, no gene assigned.
- Dimethyl sulfoxide + Menaquinol 8 -> Dimethyl sulfide + H2O + Menaquinone 8 in the cytosol. Dimethyl sulfoxide reductase (Menaquinol 8) (EC 1.8.5.3), encoded by HM26_RS06150 and HM26_RS06140 and HM26_RS06145.
- Dimethyl sulfoxide [periplasm] + Menaquinol 8 [cytosol] -> Dimethyl sulfide [periplasm] + H2O [periplasm] + Menaquinone 8 [cytosol]. Dimethyl sulfoxide reductase (Menaquinol), periplasmatic, no gene assigned.
- 2 H+ [periplasm] + 3 Menaquinol 8 [cytosol] + Nitrite [periplasm] -> 2 H2O [periplasm] + 3 Menaquinone 8 [cytosol] + Ammonium [periplasm]. Ammonia-forming cytochrome c nitrite reductase, periplasmic (Menaquinol), periplasmatic, no gene assigned.
- 2 H+ [cytosol] + Menaquinol 8 [cytosol] + Nitrate [cytosol] -> H2O [cytosol] + 2 H+ [periplasm] + Menaquinone 8 [cytosol] + Nitrite [cytosol]. Nitrate reductase (Menaquinol-8), periplasmatic, no gene assigned.
- 5 H+ + 3 NADH + Nitrite -> 2 H2O + 3 NAD+ + Ammonium in the cytosol. nitrite Reductase (NADH) (EC 1.7.1.15), encoded by 1308540.3.1979_50.peg.
- 5 H+ + 3 NADPH + Nitrite -> 2 H2O + 3 NADP+ + Ammonium in the cytosol. Nitrite reductase (NADP) (EC 1.7.1.4), encoded by 1308540.3.1979_50.peg.
- 6 Ferricytochrome c + 2 H2O + Ammonium <-> 6 Ferrocytochrome C + 8 H+ + Nitrite in the cytosol. Cytochrome c nitrite reductase (EC 1.7.2.2), encoded by HM26_RS13610.
- Menaquinol 8 [cytosol] + Nitrate [periplasm] -> H2O [periplasm] + Menaquinone 8 [cytosol] + Nitrite [periplasm]. Respiratory nitrate reductase, periplasmic (Menaquinol), periplasmatic, no gene assigned.
- 2 H+ [periplasm] + Nitrite [periplasm] + 3 Ubiquinol-8 [cytosol] -> 2 H2O [periplasm] + Ammonium [periplasm] + 3 Ubiquinone-8 [cytosol]. Ammonia-forming cytochrome c nitrite reductase, periplasmic (Ubiquinol), periplasmatic, no gene assigned.
- H+ + Menaquinol 8 + Trimethylamine N-oxide -> H2O + Menaquinone 8 + trimethylamine in the cytosol. Trimethylamine N-oxide reductase (menaquinol 8) (EC 1.6.6.9), encoded by HM26_RS06150 and HM26_RS06145 and HM26_RS06140.
- H+ [periplasm] + Menaquinol 8 [cytosol] + Trimethylamine N-oxide [periplasm] -> H2O [periplasm] + Menaquinone 8 [cytosol] + trimethylamine [periplasm]. Trimethylamine N-oxide reductase menaquinol 8 (extracellular) irreversible, periplasmatic, no gene assigned.
- 2-Demethylmenaquinol 8 [cytosol] + H+ [periplasm] + Trimethylamine N-oxide [periplasm] <-> 2-Demethylmenaquinone 8 [cytosol] + H2O [periplasm] + trimethylamine [periplasm]. Trimethylamine N-oxide reductase demethylmenaquinol 8 (extracellular), periplasmatic, no gene assigned.
- 2-Demethylmenaquinone 8 + Hydrogen -> 2-Demethylmenaquinol 8 in the cytosol. Hydrogenase (Demethylmenaquinone-8: 2 protons) (EC 1.12.99.6), encoded by (HM26_RS08010 or HM26_RS05750) and (HM26_RS08025 or HM26_RS05755).
- 2-Demethylmenaquinol 8 + Dimethyl sulfoxide -> 2-Demethylmenaquinone 8 + Dimethyl sulfide + H2O in the cytosol. Dimethyl sulfoxide reductase (Demethylmenaquinol 8) (EC 1.8.5.3), encoded by HM26_RS06145 and HM26_RS06140 and HM26_RS06150.
- 2-Demethylmenaquinone 8 + H+ + NADH -> 2-Demethylmenaquinol 8 + NAD+ in the cytosol. NADH dehydrogenase (demethylmenaquinone-8 & 0 protons) (EC 1.6.5.3), encoded by HM26_RS12950 or WP_000211045.1.
- 2-Demethylmenaquinol 8 [cytosol] + Dimethyl sulfoxide [periplasm] -> 2-Demethylmenaquinone 8 [cytosol] + Dimethyl sulfide [periplasm] + H2O [periplasm]. Dimethyl sulfoxide reductase (2-demethylmenaquinone), periplasmatic, no gene assigned.
- 2-Demethylmenaquinol 8 + H+ + Trimethylamine N-oxide -> 2-Demethylmenaquinone 8 + H2O + trimethylamine in the cytosol. Trimethylamine N-oxide reductase (demethylmenaquinol 8) (EC 1.6.6.9), encoded by HM26_RS06140 and HM26_RS06145 and HM26_RS06150.
- H+ + NADH + Ubiquinone-8 -> NAD+ + Ubiquinol-8 in the cytosol. NADH dehydrogenase (ubiquinone-8 ) (EC 1.6.5.3), encoded by HM26_RS12950 or WP_000211045.1.
- 4.5 H+ [cytosol] + NADH [cytosol] + Ubiquinone-8 [cytosol] -> 3.5 H+ [periplasm] + NAD+ [cytosol] + Ubiquinol-8 [cytosol]. NADH dehydrogenase (ubiquinone-8 & 3.5 protons), periplasmatic, no gene assigned.
- 2 H+ [cytosol] + Nitrate [cytosol] + Ubiquinol-8 [cytosol] -> H2O [cytosol] + 2 H+ [periplasm] + Nitrite [cytosol] + Ubiquinone-8 [cytosol]. Nitrate reductase (Ubiquinol-8), periplasmatic, no gene assigned.
- Nitrate [periplasm] + Ubiquinol-8 [cytosol] -> H2O [periplasm] + Nitrite [periplasm] + Ubiquinone-8 [cytosol]. Respiratory nitrate reductase, periplasmic (Ubiquinol), periplasmatic, no gene assigned.
- Glycerol 3-phosphate + Chinone <-> Dihydroxyacetone phosphate + Hydroquinone in the cytosol. sn-glycerol 3-phosphate:quinone oxidoreductase, encoded by WP_001551774.1.

Genes: HM26_RS06150, HM26_RS06140, HM26_RS06145, WP_000055989.1, HM26_RS05950, HM26_RS11905, HM26_RS17850, WP_000796330.1, WP_001595840.1, HM26_RS11205, HM26_RS08010, HM26_RS05750, HM26_RS08025, HM26_RS05755, HM26_RS12950, WP_000211045.1, 1308540.3.1979_50.peg, HM26_RS13610, WP_001551774.1